Fatty acid synthesis in Enterococcus faecalis TX0031
Subsystem of AGORA2 Enterococcus faecalis TX0031, a genome-scale metabolic model of Enterococcus faecalis TX0031, version 2.01. It holds 117 reactions and 7 genes.

reaction | equation | compartment | EC | gene rule | PMID
3OAS2M3: 2-methylpropionyl-ACPmalonyl-[acyl-carrier-protein] C-acyltransferase (decarboxylating) | 2-methylpropionyl-ACP,isobutyryl-ACP + H+ + Malonyl-[acyl-carrier protein] -> 4-methyl-3-oxo-pentanoyl-ACP + acyl carrier protein + CO2 | cytosol | 2.3.1.41 | HMPREF9502_RS04860 and (HMPREF9502_RS04885 or HMPREF9502_RS07075) | -
3OAR4M5: 4-methyl-3-oxo-pentanoyl-ACPNADP+ oxidoreductase | 4-methyl-3-oxo-pentanoyl-ACP + H+ + NADPH <-> 4-methyl-3-hydroxy-pentanoyl-ACP + NADP+ | cytosol | 1.1.1.100 | HMPREF9502_RS04880 | -
3OAS3M4: 3-methylbutanoyl-ACPmalonyl-[acyl-carrier-protein] C-acyltransferase (decarboxylating) | 3-methylbutanoyl-ACP,isovaleryl-ACP + H+ + Malonyl-[acyl-carrier protein] -> 5-methyl-3-oxo-hexanoyl-ACP + acyl carrier protein + CO2 | cytosol | 2.3.1.41 | HMPREF9502_RS04860 and (HMPREF9502_RS07075 or HMPREF9502_RS04885) | -
3OAR5M6: 5-methyl-3-oxo-hexanoyl-ACPNADP+ oxidoreductase | 5-methyl-3-oxo-hexanoyl-ACP + H+ + NADPH <-> 5-methyl-3-hydroxy-hexanoyl-ACP + NADP+ | cytosol | 1.1.1.100 | HMPREF9502_RS04880 | -
3HAD5M6: 5-methyl-3-hydroxy-hexanoyl-ACP hydro-lyase | 5-methyl-3-hydroxy-hexanoyl-ACP -> 5-methyl-trans-hex-2-enoyl-ACP + H2O | cytosol | 4.2.1.59 | - | -
EAR5M6x: 5-methyl-trans-hex-2-enoyl-ACPNAD+ oxidoreductase (A-specific) | 5-methyl-trans-hex-2-enoyl-ACP + H+ + NADH -> 5-methyl-hexanoyl-ACP + NAD+ | cytosol | 1.3.1.9 | HMPREF9502_RS07080 | -
3OAS5M6: 5-methyl-hexanoyl-ACPmalonyl-[acyl-carrier-protein] C-acyltransferase (decarboxylating) | 5-methyl-hexanoyl-ACP + H+ + Malonyl-[acyl-carrier protein] -> 7-methyl-3-oxo-octanoyl-ACP + acyl carrier protein + CO2 | cytosol | 2.3.1.41 | HMPREF9502_RS04860 and (HMPREF9502_RS07075 or HMPREF9502_RS04885) | -
3OAR7M8: 7-methyl-3-oxo-octanoyl-ACPNADP+ oxidoreductase | 7-methyl-3-oxo-octanoyl-ACP + H+ + NADPH <-> 7-methyl-3-hydroxy-octanoyl-ACP + NADP+ | cytosol | 1.1.1.100 | HMPREF9502_RS04880 | -
3HAD7M8: 7-methyl-3-hydroxy-octanoyl-ACP hydro-lyase | 7-methyl-3-hydroxy-octanoyl-ACP -> 7-methyl-trans-oct-2-enoyl-ACP + H2O | cytosol | 4.2.1.59 | - | -
EAR7M8x: 7-methyl-trans-oct-2-enoyl-ACPNAD+ oxidoreductase (A-specific) | 7-methyl-trans-oct-2-enoyl-ACP + H+ + NADH -> 7-methyl-octanoyl-ACP + NAD+ | cytosol | 1.3.1.9 | HMPREF9502_RS07080 | -
3OAS7M8: 7-methyl-octanoyl-ACPmalonyl-[acyl-carrier-protein] C-acyltransferase (decarboxylating) | 7-methyl-octanoyl-ACP + H+ + Malonyl-[acyl-carrier protein] -> 9-methyl-3-oxo-decanoyl-ACP + acyl carrier protein + CO2 | cytosol | 2.3.1.41 | HMPREF9502_RS04860 and (HMPREF9502_RS04885 or HMPREF9502_RS07075) | -
3OAR9M10: 9-methyl-3-oxo-decanoyl-ACPNADP+ oxidoreductase | 9-methyl-3-oxo-decanoyl-ACP + H+ + NADPH <-> 9-methyl-3-hydroxy-decanoyl-ACP + NADP+ | cytosol | 1.1.1.100 | HMPREF9502_RS04880 | -
3HAD9M10: 9-methyl-3-hydroxy-decanoyl-ACP hydro-lyase | 9-methyl-3-hydroxy-decanoyl-ACP -> 9-methyl-trans-dec-2-enoyl-ACP + H2O | cytosol | 4.2.1.59 | - | -
EAR9M10x: 9-methyl-trans-dec-2-enoyl-ACPNAD+ oxidoreductase (A-specific) | 9-methyl-trans-dec-2-enoyl-ACP + H+ + NADH -> 9-methyl-decanoyl-ACP + NAD+ | cytosol | 1.3.1.9 | HMPREF9502_RS07080 | -
3OAS9M10: 9-methyl-decanoyl-ACPmalonyl-[acyl-carrier-protein] C-acyltransferase (decarboxylating) | 9-methyl-decanoyl-ACP + H+ + Malonyl-[acyl-carrier protein] -> 11-methyl-3-oxo-dodecanoyl-ACP + acyl carrier protein + CO2 | cytosol | 2.3.1.41 | (HMPREF9502_RS04885 or HMPREF9502_RS07075) and HMPREF9502_RS04860 | -
3OAR11M12: 11-methyl-3-oxo-dodecanoyl-ACPNADP+ oxidoreductase | 11-methyl-3-oxo-dodecanoyl-ACP + H+ + NADPH <-> 11-methyl-3-hydroxy-dodecanoyl-ACP + NADP+ | cytosol | 1.1.1.100 | HMPREF9502_RS04880 | -
3HAD11M12: 11-methyl-3-hydroxy-dodecanoyl-ACP hydro-lyase | 11-methyl-3-hydroxy-dodecanoyl-ACP -> 11-methyl-trans-dodec-2-enoyl-ACP + H2O | cytosol | 4.2.1.59 | - | -
EAR11M12x: 11-methyl-trans-dodec-2-enoyl-ACPNAD+ oxidoreductase (A-specific) | 11-methyl-trans-dodec-2-enoyl-ACP + H+ + NADH -> 11-methyl-dodecanoyl-ACP + NAD+ | cytosol | 1.3.1.9 | HMPREF9502_RS07080 | -
3OAS11M12: 11-methyl-dodecanoyl-ACPmalonyl-[acyl-carrier-protein] C-acyltransferase (decarboxylating) | 11-methyl-dodecanoyl-ACP + H+ + Malonyl-[acyl-carrier protein] -> 13-methyl-3-oxo-tetra-decanoyl-ACP + acyl carrier protein + CO2 | cytosol | 2.3.1.41 | (HMPREF9502_RS07075 or HMPREF9502_RS04885) and HMPREF9502_RS04860 | -
3OAR13M14: 13-methyl-3-oxo-tetra-decanoyl-ACPNADP+ oxidoreductase | 13-methyl-3-oxo-tetra-decanoyl-ACP + H+ + NADPH <-> 13-methyl-3-hydroxy-tetra-decanoyl-ACP + NADP+ | cytosol | 1.1.1.100 | HMPREF9502_RS04880 | -
3HAD13M14: 13-methyl-3-hydroxy-tetra-decanoyl-ACP hydro-lyase | 13-methyl-3-hydroxy-tetra-decanoyl-ACP -> 13-methyl-trans-tetra-dec-2-enoyl-ACP + H2O | cytosol | 4.2.1.59 | - | -
EAR13M14x: 13-methyl-trans-tetra-dec-2-enoyl-ACPNAD+ oxidoreductase (A-specific) | 13-methyl-trans-tetra-dec-2-enoyl-ACP + H+ + NADH -> 13-methyl-tetra-decanoyl-ACP + NAD+ | cytosol | 1.3.1.9 | HMPREF9502_RS07080 | -
3OAS13M14: 13-methyl-tetra-decanoyl-ACPmalonyl-[acyl-carrier-protein] C-acyltransferase (decarboxylating) | 13-methyl-tetra-decanoyl-ACP + H+ + Malonyl-[acyl-carrier protein] -> 15-methyl-3-oxo-hexa-decanoyl-ACP + acyl carrier protein + CO2 | cytosol | 2.3.1.41 | (HMPREF9502_RS07075 or HMPREF9502_RS04885) and HMPREF9502_RS04860 | -
3OAR15M16: 15-methyl-3-oxo-hexa-decanoyl-ACPNADP+ oxidoreductase | 15-methyl-3-oxo-hexa-decanoyl-ACP + H+ + NADPH <-> 15-methyl-3-hydroxy-hexa-decanoyl-ACP + NADP+ | cytosol | 1.1.1.100 | HMPREF9502_RS04880 | -
3HAD15M16: 15-methyl-3-hydroxy-hexa-decanoyl-ACP hydro-lyase | 15-methyl-3-hydroxy-hexa-decanoyl-ACP -> 15-methyl-trans-hexa-dec-2-enoyl-ACP + H2O | cytosol | 4.2.1.59 | - | -
EAR15M16x: 15-methyl-trans-hexa-dec-2-enoyl-ACPNAD+ oxidoreductase (A-specific) | 15-methyl-trans-hexa-dec-2-enoyl-ACP + H+ + NADH -> 15-methyl-hexa-decanoyl-ACP + NAD+ | cytosol | 1.3.1.9 | HMPREF9502_RS07080 | -
3OAS4M3O6: 4-methyl-3-oxo-hexanoyl-ACPmalonyl-[acyl-carrier-protein] C-acyltransferase (decarboxylating) | 2-methylbutanoyl-ACP,2-methylbutyryl-ACP + H+ + Malonyl-[acyl-carrier protein] -> 4-methyl-3-oxo-hexanoyl-ACP + acyl carrier protein + CO2 | cytosol | 2.3.1.41 | (HMPREF9502_RS04885 or HMPREF9502_RS07075) and HMPREF9502_RS04860 | -
3OAR4M6: 4-methyl-3-oxo-hexanoyl-ACPNADP+ oxidoreductase | 4-methyl-3-oxo-hexanoyl-ACP + H+ + NADPH <-> 4-methyl-3-hydroxy-hexanoyl-ACP + NADP+ | cytosol | 1.1.1.100 | HMPREF9502_RS04880 | -
3HAD4M6: 4-methyl-3-hydroxy-hexanoyl-ACP hydro-lyase | 4-methyl-3-hydroxy-hexanoyl-ACP -> 4-methyl-trans-hex-2-enoyl-ACP + H2O | cytosol | 4.2.1.59 | - | -
EAR4M6x: 4-methyl-trans-hex-2-enoyl-ACPNAD+ oxidoreductase (A-specific) | 4-methyl-trans-hex-2-enoyl-ACP + H+ + NADH -> 4-methyl-hexanoyl-ACP + NAD+ | cytosol | 1.3.1.9 | HMPREF9502_RS07080 | -
3OAS4M6: 4-methyl-hexanoyl-ACPmalonyl-[acyl-carrier-protein] C-acyltransferase (decarboxylating) | 4-methyl-hexanoyl-ACP + H+ + Malonyl-[acyl-carrier protein] -> 6-methyl-3-oxo-octanoyl-ACP + acyl carrier protein + CO2 | cytosol | 2.3.1.41 | HMPREF9502_RS04860 and (HMPREF9502_RS07075 or HMPREF9502_RS04885) | -
3OAR6M8: 6-methyl-3-oxo-octanoyl-ACPNADP+ oxidoreductase | 6-methyl-3-oxo-octanoyl-ACP + H+ + NADPH <-> 6-methyl-3-hydroxy-octanoyl-ACP + NADP+ | cytosol | 1.1.1.100 | HMPREF9502_RS04880 | -
3HAD6M8: 6-methyl-3-hydroxy-octanoyl-ACP hydro-lyase | 6-methyl-3-hydroxy-octanoyl-ACP -> 6-methyl-trans-oct-2-enoyl-ACP + H2O | cytosol | 4.2.1.59 | - | -
EAR6M8x: 6-methyl-trans-oct-2-enoyl-ACPNAD+ oxidoreductase (A-specific) | 6-methyl-trans-oct-2-enoyl-ACP + H+ + NADH -> 6-methyl-octanoyl-ACP + NAD+ | cytosol | 1.3.1.9 | HMPREF9502_RS07080 | -
3OAS6M8: 6-methyl-octanoyl-ACPmalonyl-[acyl-carrier-protein] C-acyltransferase (decarboxylating) | 6-methyl-octanoyl-ACP + H+ + Malonyl-[acyl-carrier protein] -> 8-methyl-3-oxo-decanoyl-ACP + acyl carrier protein + CO2 | cytosol | 2.3.1.41 | (HMPREF9502_RS07075 or HMPREF9502_RS04885) and HMPREF9502_RS04860 | -
3OAR8M10: 8-methyl-3-oxo-decanoyl-ACPNADP+ oxidoreductase | 8-methyl-3-oxo-decanoyl-ACP + H+ + NADPH <-> 8-methyl-3-hydroxy-decanoyl-ACP + NADP+ | cytosol | 1.1.1.100 | HMPREF9502_RS04880 | -
3HAD8M10: 8-methyl-3-hydroxy-decanoyl-ACP hydro-lyase | 8-methyl-3-hydroxy-decanoyl-ACP -> 8-methyl-trans-dec-2-enoyl-ACP + H2O | cytosol | 4.2.1.59 | - | -
EAR8M10x: 8-methyl-trans-dec-2-enoyl-ACPNAD+ oxidoreductase (A-specific) | 8-methyl-trans-dec-2-enoyl-ACP + H+ + NADH -> 8-methyl-decanoyl-ACP + NAD+ | cytosol | 1.3.1.9 | HMPREF9502_RS07080 | -
3OAS8M10: 8-methyl-decanoyl-ACPmalonyl-[acyl-carrier-protein] C-acyltransferase (decarboxylating) | 8-methyl-decanoyl-ACP + H+ + Malonyl-[acyl-carrier protein] -> 10-methyl-3-oxo-dodecanoyl-ACP + acyl carrier protein + CO2 | cytosol | 2.3.1.41 | HMPREF9502_RS04860 and (HMPREF9502_RS07075 or HMPREF9502_RS04885) | -
3OAR10M12: 10-methyl-3-oxo-dodecanoyl-ACPNADP+ oxidoreductase | 10-methyl-3-oxo-dodecanoyl-ACP + H+ + NADPH <-> 10-methyl-3-hydroxy-dodecanoyl-ACP + NADP+ | cytosol | 1.1.1.100 | HMPREF9502_RS04880 | -
3HAD10M12: 10-methyl-3-hydroxy-dodecanoyl-ACP hydro-lyase | 10-methyl-3-hydroxy-dodecanoyl-ACP -> 10-methyl-trans-dodec-2-enoyl-ACP + H2O | cytosol | 4.2.1.59 | - | -
EAR10M12x: 10-methyl-trans-dodec-2-enoyl-ACPNAD+ oxidoreductase (A-specific) | 10-methyl-trans-dodec-2-enoyl-ACP + H+ + NADH -> 10-methyl-dodecanoyl-ACP + NAD+ | cytosol | 1.3.1.9 | HMPREF9502_RS07080 | -
3OAS10M12: 10-methyl-dodecanoyl-ACPmalonyl-[acyl-carrier-protein] C-acyltransferase (decarboxylating) | 10-methyl-dodecanoyl-ACP + H+ + Malonyl-[acyl-carrier protein] -> 12-methyl-3-oxo-tetra-decanoyl-ACP + acyl carrier protein + CO2 | cytosol | 2.3.1.41 | (HMPREF9502_RS07075 or HMPREF9502_RS04885) and HMPREF9502_RS04860 | -
3OAR12M14: 12-methyl-3-oxo-tetra-decanoyl-ACPNADP+ oxidoreductase | 12-methyl-3-oxo-tetra-decanoyl-ACP + H+ + NADPH <-> 12-methyl-3-hydroxy-tetra-decanoyl-ACP + NADP+ | cytosol | 1.1.1.100 | HMPREF9502_RS04880 | -
3HAD12M14: 12-methyl-3-hydroxy-tetra-decanoyl-ACP hydro-lyase | 12-methyl-3-hydroxy-tetra-decanoyl-ACP -> 12-methyl-trans-tetra-dec-2-enoyl-ACP + H2O | cytosol | 4.2.1.59 | - | -
EAR12M14x: 12-methyl-trans-tetra-dec-2-enoyl-ACPNAD+ oxidoreductase (A-specific) | 12-methyl-trans-tetra-dec-2-enoyl-ACP + H+ + NADH -> 12-methyl-tetra-decanoyl-ACP + NAD+ | cytosol | 1.3.1.9 | HMPREF9502_RS07080 | -
3OAS12M14: 12-methyl-tetra-decanoyl-ACPmalonyl-[acyl-carrier-protein] C-acyltransferase (decarboxylating) | 12-methyl-tetra-decanoyl-ACP + H+ + Malonyl-[acyl-carrier protein] -> 14-methyl-3-oxo-hexa-decanoyl-ACP + acyl carrier protein + CO2 | cytosol | 2.3.1.41 | HMPREF9502_RS04860 and (HMPREF9502_RS07075 or HMPREF9502_RS04885) | -
3OAR14M16: 14-methyl-3-oxo-hexa-decanoyl-ACPNADP+ oxidoreductase | 14-methyl-3-oxo-hexa-decanoyl-ACP + H+ + NADPH <-> 14-methyl-3-hydroxy-hexa-decanoyl-ACP + NADP+ | cytosol | 1.1.1.100 | HMPREF9502_RS04880 | -
3HAD14M16: 14-methyl-3-hydroxy-hexa-decanoyl-ACP hydro-lyase | 14-methyl-3-hydroxy-hexa-decanoyl-ACP -> 14-methyl-trans-hexa-dec-2-enoyl-ACP + H2O | cytosol | 4.2.1.59 | - | -
EAR14M16x: 14-methyl-trans-hexa-dec-2-enoyl-ACPNAD+ oxidoreductase (A-specific) | 14-methyl-trans-hexa-dec-2-enoyl-ACP + H+ + NADH -> 14-methyl-hexa-decanoyl-ACP + NAD+ | cytosol | 1.3.1.9 | HMPREF9502_RS07080 | -
EAR10M11x: 10-methyl-trans-undec-2-enoyl-ACPNAD+ oxidoreductase (A-specific) | 10-methyl-trans-undec-2-enoyl-ACP + H+ + NADH -> 10-methyl-undecanoyl-ACP + NAD+ | cytosol | 1.3.1.9 | HMPREF9502_RS07080 | -
3OAS10M11: 10-methyl-undecanoyl-ACPmalonyl-[acyl-carrier-protein] C-acyltransferase (decarboxylating) | 10-methyl-undecanoyl-ACP + H+ + Malonyl-[acyl-carrier protein] -> 12-methyl-3-oxo-tridecanoyl-ACP + acyl carrier protein + CO2 | cytosol | 2.3.1.41 | HMPREF9502_RS04860 and (HMPREF9502_RS04885 or HMPREF9502_RS07075) | -
3OAR12M13: 12-methyl-3-oxo-tridecanoyl-ACPNADP+ oxidoreductase | 12-methyl-3-oxo-tridecanoyl-ACP + H+ + NADPH <-> 12-methyl-3-hydroxy-tridecanoyl-ACP + NADP+ | cytosol | 1.1.1.100 | HMPREF9502_RS04880 | -
EAR12M13x: 12-methyl-trans-tridec-2-enoyl-ACPNAD+ oxidoreductase (A-specific) | 12-methyl-trans-tridec-2-enoyl-ACP + H+ + NADH -> 12-methyl-tridecanoyl-ACP + NAD+ | cytosol | 1.3.1.9 | HMPREF9502_RS07080 | -
3OAS12M13: 12-methyl-tridecanoyl-ACPmalonyl-[acyl-carrier-protein] C-acyltransferase (decarboxylating) | 12-methyl-tridecanoyl-ACP + H+ + Malonyl-[acyl-carrier protein] -> 14-methyl-3-oxo-pentadecanoyl-ACP + acyl carrier protein + CO2 | cytosol | 2.3.1.41 | HMPREF9502_RS04860 and (HMPREF9502_RS04885 or HMPREF9502_RS07075) | -
3OAR14M15: 14-methyl-3-oxo-pentadecanoyl-ACPNADP+ oxidoreductase | 14-methyl-3-oxo-pentadecanoyl-ACP + H+ + NADPH <-> 14-methyl-3-hydroxy-pentadecanoyl-ACP + NADP+ | cytosol | 1.1.1.100 | HMPREF9502_RS04880 | -
EAR14M15x: 14-methyl-trans-pentadec-2-enoyl-ACPNAD+ oxidoreductase (A-specific) | 14-methyl-trans-pentadec-2-enoyl-ACP + H+ + NADH -> 14-methyl-pentadecanoyl-ACP + NAD+ | cytosol | 1.3.1.9 | HMPREF9502_RS07080 | -
EAR4M5x: 4-methyl-trans-pent-2-enoyl-ACPNAD+ oxidoreductase (A-specific) | 4-methyl-trans-pent-2-enoyl-ACP + H+ + NADH -> 4-methyl-pentanoyl-ACP + NAD+ | cytosol | 1.3.1.9 | HMPREF9502_RS07080 | -
3OAS4M5: 4-methyl-pentanoyl-ACPmalonyl-[acyl-carrier-protein] C-acyltransferase (decarboxylating) | 4-methyl-pentanoyl-ACP + H+ + Malonyl-[acyl-carrier protein] -> 6-methyl-3-oxo-heptanoyl-ACP + acyl carrier protein + CO2 | cytosol | 2.3.1.41 | HMPREF9502_RS04860 and (HMPREF9502_RS07075 or HMPREF9502_RS04885) | -
3OAR6M7: 6-methyl-3-oxo-heptanoyl-ACPNADP+ oxidoreductase | 6-methyl-3-oxo-heptanoyl-ACP + H+ + NADPH <-> 6-methyl-3-hydroxy-heptanoyl-ACP + NADP+ | cytosol | 1.1.1.100 | HMPREF9502_RS04880 | -
EAR6M7x: 6-methyl-trans-hept-2-enoyl-ACPNAD+ oxidoreductase (A-specific) | 6-methyl-trans-hept-2-enoyl-ACP + H+ + NADH -> 6-methyl-heptanoyl-ACP + NAD+ | cytosol | 1.3.1.9 | HMPREF9502_RS07080 | -
3OAS6M7: 6-methyl-heptanoyl-ACPmalonyl-[acyl-carrier-protein] C-acyltransferase (decarboxylating) | 6-methyl-heptanoyl-ACP + H+ + Malonyl-[acyl-carrier protein] -> 8-methyl-3-oxo-nonanoyl-ACP + acyl carrier protein + CO2 | cytosol | 2.3.1.41 | HMPREF9502_RS04860 and (HMPREF9502_RS04885 or HMPREF9502_RS07075) | -
3OAR8M9: 8-methyl-3-oxo-nonanoyl-ACPNADP+ oxidoreductase | 8-methyl-3-oxo-nonanoyl-ACP + H+ + NADPH <-> 8-methyl-3-hydroxy-nonanoyl-ACP + NADP+ | cytosol | 1.1.1.100 | HMPREF9502_RS04880 | -
EAR8M9x: 8-methyl-trans-non-2-enoyl-ACPNAD+ oxidoreductase (A-specific) | 8-methyl-trans-non-2-enoyl-ACP + H+ + NADH -> 8-methyl-nonanoyl-ACP + NAD+ | cytosol | 1.3.1.9 | HMPREF9502_RS07080 | -
3OAS8M9: 8-methyl-nonanoyl-ACPmalonyl-[acyl-carrier-protein] C-acyltransferase (decarboxylating) | 8-methyl-nonanoyl-ACP + H+ + Malonyl-[acyl-carrier protein] -> 10-methyl-3-oxo-undecanoyl-ACP + acyl carrier protein + CO2 | cytosol | 2.3.1.41 | HMPREF9502_RS04860 and (HMPREF9502_RS07075 or HMPREF9502_RS04885) | -
3OAR10M11: 10-methyl-3-oxo-undecanoyl-ACPNADP+ oxidoreductase | 10-methyl-3-oxo-undecanoyl-ACP + H+ + NADPH <-> 10-methyl-3-hydroxy-undecanoyl-ACP + NADP+ | cytosol | 1.1.1.100 | HMPREF9502_RS04880 | -
ECOAH1: 3-hydroxyacyl-CoA dehydratase (3-hydroxybutanoyl-CoA) | (S)-3-hydroxybutanoyl-CoA(4-) <-> crotonoyl-CoA(4-) + H2O | cytosol | 4.2.1.17 | WP_002357164.1 | -
ECOAH12: 3-hydroxyacyl-CoA dehydratase (3-hydroxyisobutyryl-CoA) | 2-Methylprop-2-enoyl-CoA + H2O -> (S)-3-Hydroxyisobutyryl-CoA | cytosol | 4.2.1.17 | WP_002357164.1 | -
ECOAH3: 3-hydroxyacyl-CoA dehydratase (3-hydroxyoctanoyl-CoA) | (S)-3-Hydroxyoctanoyl-CoA <-> H2O + trans-Oct-2-enoyl-CoA | cytosol | 4.2.1.17 | WP_002357164.1 | -
ECOAH4: 3-hydroxyacyl-CoA dehydratase (3-hydroxydecanoyl-CoA) | (S)-3-Hydroxydecanoyl-CoA <-> trans-Dec-2-enoyl-CoA + H2O | cytosol | 4.2.1.17 | WP_002357164.1 | -
ECOAH5: 3-hydroxyacyl-CoA dehydratase (3-hydroxydodecanoyl-CoA) | (S)-3-Hydroxydodecanoyl-CoA <-> trans-Dodec-2-enoyl-CoA + H2O | cytosol | 4.2.1.17 | WP_002357164.1 | -
ECOAH6: 3-hydroxyacyl-CoA dehydratase (3-hydroxytetradecanoyl-CoA) | (S)-3-Hydroxytetradecanoyl-CoA <-> H2O + trans-Tetradec-2-enoyl-CoA | cytosol | 4.2.1.17 | WP_002357164.1 | -
ECOAH7: 3-hydroxyacyl-CoA dehydratase (3-hydroxyhexadecanoyl-CoA) | (S)-3-Hydroxyhexadecanoyl-CoA <-> H2O + trans-Hexadec-2-enoyl-CoA | cytosol | 4.2.1.17 | WP_002357164.1 | -
ECOAH9: 2-Methylprop-2-enoyl-CoA (2-Methylbut-2-enoyl-CoA) | 2-methylcrotonoyl-CoA(4-) + H2O <-> (2S,3S)-3-hydroxy-2-methylbutanoyl-CoA(4-) | cytosol | 4.2.1.17 | WP_002357164.1 | -
FACOAL140i: Fatty-Acid- Coenzyme A Ligase (Tetradecanoate) | ATP + CoA + tetradecanoate (n-C14:0) -> AMP + Diphosphate + Tetradecanoyl-CoA (n-C14:0CoA) | cytosol | 6.2.1.3 | HMPREF9502_RS06515 | -
FACOAL160i: C160 Fatty Acid Activation | ATP + CoA + Hexadecanoate (n-C16:0) -> AMP + Palmitoyl-CoA (n-C16:0CoA) + Diphosphate | cytosol | 6.2.1.3 | HMPREF9502_RS06515 | -
FACOAL161: Fatty-Acid- Coenzyme A Ligase (Hexadecenoate) | ATP + CoA + Hexadecenoate (n-C16:1) <-> AMP + Hexadecenoyl-CoA (n-C16:1CoA) + Diphosphate | cytosol | - | HMPREF9502_RS06515 | -
FACOAL180i: C180 Fatty Acid Activation | ATP + CoA + octadecanoate (n-C18:0) -> AMP + Diphosphate + Stearoyl-CoA (n-C18:0CoA) | cytosol | 6.2.1.3 | HMPREF9502_RS06515 | -
FACOAL181i: C181 Fatty Acid Activation | ATP + CoA + octadecenoate (n-C18:1) -> AMP + Octadecenoyl-CoA (n-C18:1CoA) + Diphosphate | cytosol | 6.2.1.3 | HMPREF9502_RS06515 | -
FACOALAI15: fatty-acid--CoA ligase (ANTEISO15) | ATP + CoA + Fatty acid (Anteiso-C15:0) <-> fa4coa,Anteiso-C15:0 CoA Anteisopentadecanoyl-CoA + AMP + Diphosphate | cytosol | 6.2.1.3 | HMPREF9502_RS06515 | -
FACOALAI17: fatty-acid--CoA ligase (ANTEISO17) | ATP + CoA + Fatty acid (Anteiso-C17:0) <-> fa12coa,Anteiso-C17:0 CoA Anteisoheptadecanoyl-CoA + AMP + Diphosphate | cytosol | 6.2.1.3 | HMPREF9502_RS06515 | -
FACOALI14: fatty-acid--CoA ligase (ISO14) | ATP + CoA + Fatty acid (Iso-C14:0) <-> AMP + fa1coa,Iso-C14:0 CoA Isotetradecanoyl-CoA + Diphosphate | cytosol | 6.2.1.3 | HMPREF9502_RS06515 | -
FACOALI15: fatty-acid--CoA ligase (ISO15) | ATP + CoA + Fatty acid (Iso-C15:0) <-> AMP + fa3coa,Iso-C15:0 CoA Isopentadecanoyl-CoA + Diphosphate | cytosol | 6.2.1.3 | HMPREF9502_RS06515 | -
FACOALI16: fatty-acid--CoA ligase (ISO16) | ATP + CoA + Fatty acid (iso-C16:0) <-> AMP + fa6coa,Iso-C16:0 CoA Isohexadecanoyl-CoA + Diphosphate | cytosol | 6.2.1.3 | HMPREF9502_RS06515 | -
FACOALI17: fatty-acid--CoA ligase (ISO17) | ATP + CoA + Fatty acid (Iso-C17:0) <-> AMP + fa11coa, Iso-C17:0 CoA Isoheptadecanoyl-CoA + Diphosphate | cytosol | 6.2.1.3 | HMPREF9502_RS06515 | -
KAS14: beta-ketoacyl-ACP synthase | Acetyl-ACP + H+ + Malonyl-[acyl-carrier protein] -> acyl carrier protein + Acetoacetyl-ACP + CO2 | cytosol | 2.3.1.41 | HMPREF9502_RS04860 and (HMPREF9502_RS07075 or HMPREF9502_RS04885) | -
3OAR40: 3-oxoacyl-[acyl-carrier-protein] reductase (n-C4:0) | Acetoacetyl-ACP + H+ + NADPH <-> (3R)-3-Hydroxyacyl-[acyl-carrier protein] + NADP+ | cytosol | 1.1.1.100 | HMPREF9502_RS04880 | -
3HAD40: 3-hydroxyacyl-[acyl-carrier-protein] dehydratase (n-C4:0) | (3R)-3-Hydroxyacyl-[acyl-carrier protein] -> But-2-enoyl-[acyl-carrier protein] + H2O | cytosol | 4.2.1.59 | - | -
EAR40x: enoyl-[acyl-carrier-protein] reductase (NADH) (n-C4:0) | But-2-enoyl-[acyl-carrier protein] + H+ + NADH -> Butyryl-ACP (n-C4:0ACP) + NAD+ | cytosol | 1.3.1.9 | HMPREF9502_RS07080 | -
3OAS60: 3-oxoacyl-[acyl-carrier-protein] synthase (n-C6:0) | Butyryl-ACP (n-C4:0ACP) + H+ + Malonyl-[acyl-carrier protein] -> 3-Oxohexanoyl-[acyl-carrier protein] + acyl carrier protein + CO2 | cytosol | 2.3.1.41 | (HMPREF9502_RS04885 or HMPREF9502_RS07075) and HMPREF9502_RS04860 | -
3OAR60: 3-oxoacyl-[acyl-carrier-protein] reductase (n-C6:0) | 3-Oxohexanoyl-[acyl-carrier protein] + H+ + NADPH <-> (R)-3-Hydroxyhexanoyl-[acyl-carrier protein] + NADP+ | cytosol | 1.1.1.100 | HMPREF9502_RS04880 | -
3HAD60: 3-hydroxyacyl-[acyl-carrier-protein] dehydratase (n-C6:0) | (R)-3-Hydroxyhexanoyl-[acyl-carrier protein] -> H2O + trans-Hex-2-enoyl-[acyl-carrier protein] | cytosol | 4.2.1.59 | - | -
EAR60x: enoyl-[acyl-carrier-protein] reductase (NADH) (n-C6:0) | H+ + NADH + trans-Hex-2-enoyl-[acyl-carrier protein] -> Hexanoyl-ACP (n-C6:0ACP) + NAD+ | cytosol | 1.3.1.9 | HMPREF9502_RS07080 | -
3OAS80: 3-oxoacyl-[acyl-carrier-protein] synthase (n-C8:0) | H+ + Hexanoyl-ACP (n-C6:0ACP) + Malonyl-[acyl-carrier protein] -> 3-Oxooctanoyl-[acyl-carrier protein] + acyl carrier protein + CO2 | cytosol | 2.3.1.41 | HMPREF9502_RS04860 and (HMPREF9502_RS07075 or HMPREF9502_RS04885) | -
3OAR80: 3-oxoacyl-[acyl-carrier-protein] reductase (n-C8:0) | 3-Oxooctanoyl-[acyl-carrier protein] + H+ + NADPH <-> (R)-3-Hydroxyoctanoyl-[acyl-carrier protein] + NADP+ | cytosol | 1.1.1.100 | HMPREF9502_RS04880 | -
3HAD80: 3-hydroxyacyl-[acyl-carrier-protein] dehydratase (n-C8:0) | (R)-3-Hydroxyoctanoyl-[acyl-carrier protein] -> H2O + trans-Oct-2-enoyl-[acyl-carrier protein] | cytosol | 4.2.1.59 | - | -
EAR80x: enoyl-[acyl-carrier-protein] reductase (NADH) (n-C8:0) | H+ + NADH + trans-Oct-2-enoyl-[acyl-carrier protein] -> NAD+ + Octanoyl-ACP (n-C8:0ACP) | cytosol | 1.3.1.9 | HMPREF9502_RS07080 | -
3OAS100: 3-oxoacyl-[acyl-carrier-protein] synthase (n-C10:0) | H+ + Malonyl-[acyl-carrier protein] + Octanoyl-ACP (n-C8:0ACP) -> 3-Oxodecanoyl-[acyl-carrier protein] + acyl carrier protein + CO2 | cytosol | 2.3.1.41 | HMPREF9502_RS04860 and (HMPREF9502_RS07075 or HMPREF9502_RS04885) | -
3OAR100: 3-oxoacyl-[acyl-carrier-protein] reductase (n-C10:0) | 3-Oxodecanoyl-[acyl-carrier protein] + H+ + NADPH <-> (R)-3-Hydroxydecanoyl-[acyl-carrier protein] + NADP+ | cytosol | 1.1.1.100 | HMPREF9502_RS04880 | -
3HAD100: 3-hydroxyacyl-[acyl-carrier-protein] dehydratase (n-C10:0) | (R)-3-Hydroxydecanoyl-[acyl-carrier protein] -> H2O + trans-Dec-2-enoyl-[acyl-carrier protein] | cytosol | 4.2.1.59 | - | -
EAR100x: enoyl-[acyl-carrier-protein] reductase (NADH) (n-C10:0) | H+ + NADH + trans-Dec-2-enoyl-[acyl-carrier protein] -> Decanoyl-ACP (n-C10:0ACP) + NAD+ | cytosol | 1.3.1.9 | HMPREF9502_RS07080 | -
3OAS120: 3-oxoacyl-[acyl-carrier-protein] synthase (n-C12:0) | Decanoyl-ACP (n-C10:0ACP) + H+ + Malonyl-[acyl-carrier protein] -> 3-Oxododecanoyl-[acyl-carrier protein] + acyl carrier protein + CO2 | cytosol | 2.3.1.41 | HMPREF9502_RS04860 and (HMPREF9502_RS04885 or HMPREF9502_RS07075) | -
3OAR120: 3-oxoacyl-[acyl-carrier-protein] reductase (n-C12:0) | 3-Oxododecanoyl-[acyl-carrier protein] + H+ + NADPH <-> (R)-3-Hydroxydodecanoyl-[acyl-carrier protein] + NADP+ | cytosol | 1.1.1.100 | HMPREF9502_RS04880 | -
3HAD120: 3-hydroxyacyl-[acyl-carrier-protein] dehydratase (n-C12:0) | (R)-3-Hydroxydodecanoyl-[acyl-carrier protein] -> H2O + trans-Dodec-2-enoyl-[acyl-carrier protein] | cytosol | 4.2.1.59 | - | -
EAR120x: enoyl-[acyl-carrier-protein] reductase (NADH) (n-C12:0) | H+ + NADH + trans-Dodec-2-enoyl-[acyl-carrier protein] -> Dodecanoyl-ACP (n-C12:0ACP) + NAD+ | cytosol | 1.3.1.9 | HMPREF9502_RS07080 | -
3OAS140: 3-oxoacyl-[acyl-carrier-protein] synthase (n-C14:0) | Dodecanoyl-ACP (n-C12:0ACP) + H+ + Malonyl-[acyl-carrier protein] -> 3-Oxotetradecanoyl-[acyl-carrier protein] + acyl carrier protein + CO2 | cytosol | 2.3.1.41 | HMPREF9502_RS04860 and (HMPREF9502_RS04885 or HMPREF9502_RS07075) | -
3OAR140: 3-oxoacyl-[acyl-carrier-protein] reductase (n-C14:0) | 3-Oxotetradecanoyl-[acyl-carrier protein] + H+ + NADPH <-> (R)-3-Hydroxytetradecanoyl-[acyl-carrier protein] + NADP+ | cytosol | 1.1.1.100 | HMPREF9502_RS04880 | -
3HAD140: 3-hydroxyacyl-[acyl-carrier-protein] dehydratase (n-C14:0) | (R)-3-Hydroxytetradecanoyl-[acyl-carrier protein] -> H2O + trans-Tetradec-2-enoyl-[acyl-carrier protein] | cytosol | 4.2.1.59 | - | -
EAR140x: enoyl-[acyl-carrier-protein] reductase (NADH) (n-C14:0) | H+ + NADH + trans-Tetradec-2-enoyl-[acyl-carrier protein] -> Myristoyl-ACP (n-C14:0ACP) + NAD+ | cytosol | 1.3.1.9 | HMPREF9502_RS07080 | -
3OAS160: 3-oxoacyl-[acyl-carrier-protein] synthase (n-C16:0) | H+ + Malonyl-[acyl-carrier protein] + Myristoyl-ACP (n-C14:0ACP) -> 3-Oxohexadecanoyl-[acyl-carrier protein] + acyl carrier protein + CO2 | cytosol | 2.3.1.41 | (HMPREF9502_RS04885 or HMPREF9502_RS07075) and HMPREF9502_RS04860 | -
3OAR160: 3-oxoacyl-[acyl-carrier-protein] reductase (n-C16:0) | 3-Oxohexadecanoyl-[acyl-carrier protein] + H+ + NADPH <-> R-3-hydroxypalmitoyl-[acyl-carrier protein] + NADP+ | cytosol | 1.1.1.100 | HMPREF9502_RS04880 | -
3HAD160: 3-hydroxyacyl-[acyl-carrier-protein] dehydratase (n-C16:0) | R-3-hydroxypalmitoyl-[acyl-carrier protein] -> H2O + trans-Hexadec-2-enoyl-[acyl-carrier protein] | cytosol | 4.2.1.59 | - | -
EAR160x: enoyl-[acyl-carrier-protein] reductase (NADH) (n-C16:0) | H+ + NADH + trans-Hexadec-2-enoyl-[acyl-carrier protein] -> NAD+ + Palmitoyl-ACP (n-C16:0ACP) | cytosol | 1.3.1.9 | HMPREF9502_RS07080 | -
3OAS180: 3-oxoacyl-[acyl-carrier-protein] synthase (n-C18:0) | H+ + Malonyl-[acyl-carrier protein] + Palmitoyl-ACP (n-C16:0ACP) -> 3-Oxooctadecanoyl-[acyl-carrier protein] + acyl carrier protein + CO2 | cytosol | 2.3.1.41 | HMPREF9502_RS04860 and (HMPREF9502_RS07075 or HMPREF9502_RS04885) | -
3OAR180: 3-oxoacyl-[acyl-carrier-protein] reductase (n-C18:0) | 3-Oxooctadecanoyl-[acyl-carrier protein] + H+ + NADPH <-> (R)-3-Hydroxyoctadecanoyl-[acyl-carrier protein] + NADP+ | cytosol | 1.1.1.100 | HMPREF9502_RS04880 | -
3HAD180: 3-hydroxyacyl-[acyl-carrier-protein] dehydratase (n-C18:0) | (R)-3-Hydroxyoctadecanoyl-[acyl-carrier protein] -> H2O + trans-octadec-2-enoyl-[acyl-carrier protein] | cytosol | 4.2.1.59 | - | -
EAR180x: enoyl-[acyl-carrier-protein] reductase (NADH) (n-C18:0) | H+ + NADH + trans-octadec-2-enoyl-[acyl-carrier protein] -> NAD+ + Octadecanoyl-ACP (n-C18:0ACP) | cytosol | 1.3.1.9 | HMPREF9502_RS07080 | -